Fructose and mannose metabolism in Solobacterium moorei DSM 22971
Subsystem of AGORA 1.03 Solobacterium moorei DSM 22971, a genome-scale metabolic model of Solobacterium moorei DSM 22971. It holds 6 reactions and 8 genes.

1. D-Fructose 1-Phosphate D-Glyceraldehyde-3-Phosphate-Lyase (FBA2), EC 4.1.2.13
   D-Fructose 1-phosphate <=> Dihydroxyacetone phosphate + D-Glyceraldehyde  (cytosol)
   Genes: g.207281.CDS.999 or g.207281.CDS.1244

2. Triokinase (TRIOK), EC 2.7.1.28
   ATP + D-Glyceraldehyde => ADP + Glyceraldehyde 3-phosphate + proton  (cytosol)
   Genes: g.207281.CDS.1673

3. Fucokinase (FK), EC 2.7.1.52
   ATP + L-fucose => ADP + L-Fucose 1-phosphate + proton  (cytosol)
   Genes: g.207281.CDS.1019 or g.207281.CDS.294

4. Phosphomannomutase (PMANM), EC 5.4.2.8
   D-Mannose 1-phosphate <=> D-Mannose 6-phosphate  (cytosol)
   Genes: g.207281.CDS.195

5. xylose isomerase (XYLI2), EC 5.3.1.5
   D-glucose <=> D-Fructose  (cytosol)
   Genes: g.207281.CDS.1509

6. Hexokinase (D-Fructose:ATP) (HEX7), EC 2.7.1.1, 2.7.1.4
   ATP + D-Fructose => ADP + D-Fructose 6-phosphate + proton  (cytosol)
   Genes: g.207281.CDS.1264